Generated by homology with MetaCyc database (JunGeng/Microbiota-D3): oleate biosynthesis IV (anaerobic)
Organism: Alistipes sp. HGB5
6 reactions and 2 genes.

- 3Z-dodec-3-enoyl-ACPs + Malonyl-acyl-carrierprotein- + H+ -> 5Z-3-oxo-tetradec-5-enoyl-ACPs + Acyl carrier protein + CO2 in the system. (5Z)-3-oxo-tetradec-5-enoyl-[acyl-carrier-protein] synthase (EC 2.3.1.179, 2.3.1.41), encoded by WP_009596222.1. PMID 11566998.
- 2E-5Z-tetradeca-2-5-dienoyl-ACPs + NADH + H+ -> 5Z-tetradec-5-enoyl-ACPs + NAD+ in the system. (2E,5Z)-tetradeca-2,5-dienoyl-[acp] reductase (EC 1.3.1.9), encoded by WP_009598781.1.
- 5Z-tetradec-5-enoyl-ACPs + Malonyl-acyl-carrierprotein- + H+ -> 7Z-3-oxo-hexadec-7-enoyl-ACPs + Acyl carrier protein + CO2 in the system. (7Z)-3-oxo-hexadec-7-enoyl-[acp] synthase (EC 2.3.1.179, 2.3.1.41), encoded by WP_009596222.1. PMID 11566998.
- 2E-7Z-hexadeca-2-7-dienoyl-ACPs + NADH + H+ -> 7Z-hexadec-7-enoyl-ACPs + NAD+ in the system. (2E,7Z)-hexadeca-2,7-dienoyl-[acp] (EC 1.3.1.9), encoded by WP_009598781.1.
- 7Z-hexadec-7-enoyl-ACPs + Malonyl-acyl-carrierprotein- + H+ -> 9Z-3-oxo-octadec-9-enoyl-ACPs + Acyl carrier protein + CO2 in the system. (9Z)-3-oxo-octadec-9-enoyl-[acp] synthase (EC 2.3.1.179, 2.3.1.41), encoded by WP_009596222.1. PMID 11566998.
- 2E-9Z-octadeca-2-9-dienoyl-ACPs + NADH + H+ -> NAD+ + O-(S-(9Z)-octadecenoylpantetheine-4'-phosphoryl)-L-serine residue in the system. (2E,9Z)-octadeca-2,9-dienoyl-[acp] reductase (EC 1.3.1.9), encoded by WP_009598781.1.